One subsystem of blankName (saracardoso/Metabolic_Models), a genome-scale metabolic model of Homo sapiens: 4034 reactions and 586 genes (part 1 of 21).

reaction | equation | compartment | EC | gene rule | PMID
MAR07294 | glucosyl-(alpha-D-mannosyl)6-beta-D-mannosyl-diacetylchitobiosyl-L-asparagine (protein) [endoplasmic reticulum] -> glucosyl-(alpha-D-mannosyl)6-beta-D-mannosyl-diacetylchitobiosyl-L-asparagine (protein) [Golgi apparatus] | several | - | - | -
MAR07295 | (alpha-D-Glucosyl)3-(alpha-D-mannosyl)8-beta-D-mannosyl-diacetylchitobiosyl-L-asparagine (protein) [endoplasmic reticulum] -> (alpha-D-Glucosyl)3-(alpha-D-mannosyl)8-beta-D-mannosyl-diacetylchitobiosyl-L-asparagine (protein) [Golgi apparatus] | several | - | - | - Closed in the default model.
MAR07296 | (alpha-D-Glucosyl)2-(alpha-D-mannosyl)8-beta-D-mannosyl-diacetylchitobiosyl-L-asparagine (protein) [endoplasmic reticulum] -> (alpha-D-Glucosyl)2-(alpha-D-mannosyl)8-beta-D-mannosyl-diacetylchitobiosyl-L-asparagine (protein) [Golgi apparatus] | several | - | - | - Closed in the default model.
MAR07297 | (alpha-D-Glucosyl)-(alpha-D-mannosyl)8-beta-D-mannosyl-diacetylchitobiosyl-L-asparagine (protein) [endoplasmic reticulum] -> (alpha-D-Glucosyl)-(alpha-D-mannosyl)8-beta-D-mannosyl-diacetylchitobiosyl-L-asparagine (protein) [Golgi apparatus] | several | - | - | - Closed in the default model.
MAR07298 | glucosyl-(alpha-D-mannosyl)7-beta-D-mannosyl-diacetylchitobiosyl-L-asparagine, isoform B (protein) [endoplasmic reticulum] -> glucosyl-(alpha-D-mannosyl)7-beta-D-mannosyl-diacetylchitobiosyl-L-asparagine, isoform B (protein) [Golgi apparatus] | several | - | - | - Closed in the default model.
MAR07299 | glucosyl-(alpha-D-mannosyl)7-beta-D-mannosyl-diacetylchitobiosyl-L-asparagine, isoform C (protein) [endoplasmic reticulum] -> glucosyl-(alpha-D-mannosyl)7-beta-D-mannosyl-diacetylchitobiosyl-L-asparagine, isoform C (protein) [Golgi apparatus] | several | - | - | - Closed in the default model.
MAR07300 | (alpha-D-mannosyl)7-beta-D-mannosyl-diacetylchitobiosyl-L-asparagine, isoform B (protein) [endoplasmic reticulum] -> (alpha-D-mannosyl)7-beta-D-mannosyl-diacetylchitobiosyl-L-asparagine, isoform B (protein) [Golgi apparatus] | several | - | - | - Closed in the default model.
MAR02514 | (4Z,7Z,10Z,13Z,16Z,19Z)-docosahexaenoyl-CoA [cytosol] <-> (4Z,7Z,10Z,13Z,16Z,19Z)-docosahexaenoyl-CoA [peroxisome] | several | - | - | -
MAR02412 | (4Z,7Z,10Z,13Z,16Z)-docosapentaenoyl-CoA [cytosol] <-> (4Z,7Z,10Z,13Z,16Z)-docosapentaenoyl-CoA [peroxisome] | several | - | - | -
MAR03106 | acetyl-CoA [cytosol] <-> acetyl-CoA [peroxisome] | several | - | - | -
MAR03481 | phytanoyl-CoA [cytosol] <-> phytanoyl-CoA [peroxisome] | several | - | SCP2 | -
MAR03517 | 4(R),8-dimethyl-nonanoyl-CoA [cytosol] <-> 4(R),8-dimethyl-nonanoyl-CoA [peroxisome] | several | - | - | -
MAR01619 | 3alpha,7alpha,12alpha-trihydroxy-5beta-cholestanate [cytosol] <-> 3alpha,7alpha,12alpha-trihydroxy-5beta-cholestanate [endoplasmic reticulum] | several | 6.2.1.7 | SLC27A5 or SLC27A2 | 12543708
MAR01620 | 3alpha,7alpha,12alpha-trihydroxy-5beta-cholestanate [cytosol] <-> 3alpha,7alpha,12alpha-trihydroxy-5beta-cholestanate [mitochondria] | several | 6.2.1.7 | SLC27A5 or SLC27A2 | 12543708
Lipid, Flip-Flop Intracellular Transport | 3alpha,7alpha,12alpha-trihydroxy-5beta-cholestanate [mitochondria] -> 3alpha,7alpha,12alpha-trihydroxy-5beta-cholestanate [peroxisome] | several | 2.3.1.21 | - | 12840657 Closed in the default model.
MAR01622 | 3alpha,7alpha,12alpha-trihydroxy-5beta-cholestanate [cytosol] + ATP [cytosol] + H2O [cytosol] -> 3alpha,7alpha,12alpha-trihydroxy-5beta-cholestanate [peroxisome] + ADP [cytosol] + H+ [cytosol] + Pi [cytosol] | several | - | ABCD3 | 17173541
MAR01623 | 3alpha,7alpha,12alpha-trihydroxy-5beta-cholestanate [cytosol] -> 3alpha,7alpha,12alpha-trihydroxy-5beta-cholestanate [peroxisome] | several | - | - | - Closed in the default model.
MAR01629 | 25(R)THCA-CoA [cytosol] <-> 25(R)THCA-CoA [peroxisome] | several | 1.14.13.95 | CYP8B1 | 12543708
MAR01630 | 25(R)THCA-CoA [cytosol] <-> 25(R)THCA-CoA [mitochondria] | several | 1.14.13.95 | CYP8B1 | 12543708
MAR01631 | 25(R)THCA-CoA [cytosol] <-> 25(R)THCA-CoA [endoplasmic reticulum] | several | 1.14.13.95 | CYP8B1 | 12543708
Postulated Transport Reaction | 25(R)THCA-CoA [endoplasmic reticulum] + ATP [endoplasmic reticulum] + H2O [endoplasmic reticulum] -> 25(R)THCA-CoA [peroxisome] + ADP [endoplasmic reticulum] + H+ [endoplasmic reticulum] + Pi [endoplasmic reticulum] | several | - | - | 12543708, 17034878 Closed in the default model.
MAR01665 | cholate [peroxisome] -> cholate [cytosol] | several | 6.2.1.7 | SLC27A5 or SLC27A2 | 12543708
MAR01850 | cholate [cytosol] -> cholate [endoplasmic reticulum] | several | - | - | 15975683 Closed in the default model.
MAR08658 | ATP [cytosol] + cholate [cytosol] + H2O [cytosol] -> ADP [cytosol] + cholate [extracellular] + H+ [cytosol] + Pi [cytosol] | several | - | ABCB11 or ABCC3 | - Closed in the default model.
MAR08659 | cholate [extracellular] + HCO3- [cytosol] -> cholate [cytosol] + HCO3- [extracellular] | several | - | SLCO1A2 or SLCO1B3 or SLCO1B1 | - Closed in the default model.
MAR06060 | GSH [cytosol] + HCO3- [cytosol] + lithocholate [extracellular] <-> GSH [extracellular] + HCO3- [extracellular] + lithocholate [cytosol] | several | - | SLCO1A2 and SLCO1B3 | 11076394, 11076396, 14579113
MAR06061 | GSH [cytosol] + HCO3- [cytosol] + taurolithocholate [extracellular] <-> GSH [extracellular] + HCO3- [extracellular] + taurolithocholate [cytosol] | several | - | SLCO1A2 and SLCO1B3 | 11076394, 11076396, 14579113
MAR06062 | glycolithocholate [extracellular] + GSH [cytosol] + HCO3- [cytosol] <-> glycolithocholate [cytosol] + GSH [extracellular] + HCO3- [extracellular] | several | - | SLCO1A2 and SLCO1B3 | 11076394, 11076396, 14579113
MAR06064 | GSH [cytosol] + HCO3- [cytosol] + tauroursodeoxycholate [extracellular] <-> GSH [extracellular] + HCO3- [extracellular] + tauroursodeoxycholate [cytosol] | several | - | SLCO1A2 and SLCO1B3 | 11076394, 11076396, 14579113
MAR06065 | glycoursodeoxycholate [extracellular] + GSH [cytosol] + HCO3- [cytosol] <-> glycoursodeoxycholate [cytosol] + GSH [extracellular] + HCO3- [extracellular] | several | - | SLCO1A2 and SLCO1B3 | 11076394, 11076396, 14579113
MAR06066 | GSH [cytosol] + HCO3- [cytosol] + sulfoglycolithocholate [extracellular] <-> GSH [extracellular] + HCO3- [extracellular] + sulfoglycolithocholate [cytosol] | several | - | SLCO1A2 and SLCO1B3 | 11076394, 11076396, 14579113
MAR06097 | GSH [cytosol] + HCO3- [cytosol] + thyroxine [extracellular] <-> GSH [extracellular] + HCO3- [extracellular] + thyroxine [cytosol] | several | - | SLCO1A2 and SLCO1B3 | 11076394, 11076396, 14579113
MAR06099 | GSH [cytosol] + HCO3- [cytosol] + triiodothyronine [extracellular] <-> GSH [extracellular] + HCO3- [extracellular] + triiodothyronine [cytosol] | several | - | SLCO1A2 and SLCO1B3 | 11076394, 11076396, 14579113
MAR06103 | GSH [cytosol] + HCO3- [cytosol] + leukotriene C4 [extracellular] <-> GSH [extracellular] + HCO3- [extracellular] + leukotriene C4 [cytosol] | several | - | SLCO1B1 | 11076394, 11076396, 14579113
MAR06215 | GSH [cytosol] + HCO3- [cytosol] + serotonin [extracellular] <-> GSH [extracellular] + HCO3- [extracellular] + serotonin [cytosol] | several | - | SLCO1A2 and SLCO1B3 | 14579113
MAR06219 | GSH [cytosol] + HCO3- [cytosol] + LTD4 [extracellular] <-> GSH [extracellular] + HCO3- [extracellular] + LTD4 [cytosol] | several | - | SLCO2A1 | 11076394, 11076396, 14579113
MAR06220 | 20-hydroxy-arachidonate [cytosol] + GSH [extracellular] + HCO3- [extracellular] -> 20-hydroxy-arachidonate [extracellular] + GSH [cytosol] + HCO3- [cytosol] | several | - | SLCO2A1 | 11076394, 11076396, 14579113 Closed in the default model.
MAR08771 | ATP [cytosol] + GSH [cytosol] + H2O [cytosol] -> ADP [cytosol] + GSH [mitochondria] + H+ [cytosol] + Pi [cytosol] | several | - | - | - Closed in the default model.
MAR06391 | AKG [cytosol] + GSH [mitochondria] -> AKG [mitochondria] + GSH [cytosol] | several | - | SLC25A11 | 15845418 Closed in the default model.
MAR08022 | AKG [cytosol] + L-2-aminoadipate [mitochondria] <-> AKG [mitochondria] + L-2-aminoadipate [cytosol] | several | - | SLC25A21 | -
MAR04237 | 2-oxoadipate [cytosol] + AKG [mitochondria] -> 2-oxoadipate [mitochondria] + AKG [cytosol] | several | - | SLC25A21 | 14598172 Closed in the default model.
MAR06014 | AKG [cytosol] + pyruvate [extracellular] -> AKG [extracellular] + pyruvate [cytosol] | several | - | SLC16A8 or SLC16A6 or SLC16A7 or SLC16A3 or SLC16A1 or SLC16A4 or SLC16A5 | 12739169 Closed in the default model.
MAR04933 | AKG [extracellular] + Na+ [extracellular] -> AKG [cytosol] + Na+ [cytosol] | several | - | SLC25A19 | 11287335, 11327718 Closed in the default model.
MAR06022 | acetate [extracellular] + AKG [cytosol] -> acetate [cytosol] + AKG [extracellular] | several | - | SLC16A8 or SLC16A6 or SLC16A7 or SLC16A3 or SLC16A1 or SLC16A4 or SLC16A5 | 12739169 Closed in the default model.
MAR06001 | acetate [cytosol] + acetoacetate [extracellular] -> acetate [extracellular] + acetoacetate [cytosol] | several | - | SLC16A8 or SLC16A6 or SLC16A7 or SLC16A3 or SLC16A1 or SLC16A4 or SLC16A5 | 12739169 Closed in the default model.
MAR04934 | acetate [extracellular] + Na+ [extracellular] -> acetate [cytosol] + Na+ [cytosol] | several | - | - | 12107270, 12739169, 12829793, 17245649, 18375207, 8476015, 8557697, 9786900 Closed in the default model.
MAR06015 | acetate [cytosol] + pyruvate [extracellular] <-> acetate [extracellular] + pyruvate [cytosol] | several | - | SLC16A8 or SLC16A6 or SLC16A7 or SLC16A3 or SLC16A1 or SLC16A4 or SLC16A5 | 12739169
MAR04935 | acetate [extracellular] + H+ [extracellular] -> acetate [cytosol] + H+ [cytosol] | several | - | SLC16A8 or SLC16A6 or SLC16A7 or SLC16A3 or SLC16A1 or SLC16A4 or SLC16A5 | 12107270, 12739169, 12829793, 17173541, 17245649, 18305372, 18375207, 8476015, 8557697, 9651205, 9786900 Closed in the default model.
MAR06031 | acetate [cytosol] + formate [extracellular] -> acetate [extracellular] + formate [cytosol] | several | - | SLC16A8 or SLC16A6 or SLC16A7 or SLC16A3 or SLC16A1 or SLC16A4 or SLC16A5 | 12739169 Closed in the default model.
MAR06008 | 2-hydroxybutyrate [cytosol] + acetate [extracellular] -> 2-hydroxybutyrate [extracellular] + acetate [cytosol] | several | - | SLC16A8 or SLC16A6 or SLC16A7 or SLC16A3 or SLC16A1 or SLC16A4 or SLC16A5 | 12739169 Closed in the default model.
MAR06007 | 2-hydroxybutyrate [cytosol] + pyruvate [extracellular] <-> 2-hydroxybutyrate [extracellular] + pyruvate [cytosol] | several | - | SLC16A8 or SLC16A6 or SLC16A7 or SLC16A3 or SLC16A1 or SLC16A4 or SLC16A5 | 12739169
MAR06054 | (R)-3-hydroxybutanoate [cytosol] + 2-hydroxybutyrate [extracellular] -> (R)-3-hydroxybutanoate [extracellular] + 2-hydroxybutyrate [cytosol] | several | - | SLC16A8 or SLC16A6 or SLC16A7 or SLC16A3 or SLC16A1 or SLC16A4 or SLC16A5 | 12739169 Closed in the default model.
MAR05018 | (R)-3-hydroxybutanoate [extracellular] + H+ [extracellular] -> (R)-3-hydroxybutanoate [cytosol] + H+ [cytosol] | several | - | SLC16A8 or SLC16A6 or SLC16A7 or SLC16A3 or SLC16A1 or SLC16A4 or SLC16A5 | 12739169, 18305372 Closed in the default model.
MAR06021 | (R)-3-hydroxybutanoate [cytosol] + pyruvate [extracellular] <-> (R)-3-hydroxybutanoate [extracellular] + pyruvate [cytosol] | several | - | SLC16A8 or SLC16A6 or SLC16A7 or SLC16A3 or SLC16A1 or SLC16A4 or SLC16A5 | 12739169
MAR06000 | acetoacetate [cytosol] + pyruvate [extracellular] <-> acetoacetate [extracellular] + pyruvate [cytosol] | several | - | SLC16A8 or SLC16A6 or SLC16A7 or SLC16A3 or SLC16A1 or SLC16A4 or SLC16A5 | 12739169
MAR04976 | acetoacetate [extracellular] + H+ [extracellular] -> acetoacetate [cytosol] + H+ [cytosol] | several | - | SLC16A8 or SLC16A6 or SLC16A7 or SLC16A3 or SLC16A1 or SLC16A4 or SLC16A5 | 12107270, 12739169, 12829793, 17173541, 17245649, 18305372, 18375207, 8476015, 8557697, 9786900 Closed in the default model.
MAR06002 | acetoacetate [cytosol] + formate [extracellular] -> acetoacetate [extracellular] + formate [cytosol] | several | - | SLC16A8 or SLC16A6 or SLC16A7 or SLC16A3 or SLC16A1 or SLC16A4 or SLC16A5 | 12739169 Closed in the default model.
MAR06004 | acetoacetate [extracellular] + L-lactate [cytosol] -> acetoacetate [cytosol] + L-lactate [extracellular] | several | - | SLC16A8 or SLC16A6 or SLC16A7 or SLC16A3 or SLC16A1 or SLC16A4 or SLC16A5 | 12739169 Closed in the default model.
MAR06003 | acetoacetate [cytosol] + propanoate [extracellular] -> acetoacetate [extracellular] + propanoate [cytosol] | several | - | SLC16A8 or SLC16A6 or SLC16A7 or SLC16A3 or SLC16A1 or SLC16A4 or SLC16A5 | 12739169 Closed in the default model.
MAR06006 | 2-hydroxybutyrate [cytosol] + acetoacetate [extracellular] -> 2-hydroxybutyrate [extracellular] + acetoacetate [cytosol] | several | - | SLC16A8 or SLC16A6 or SLC16A7 or SLC16A3 or SLC16A1 or SLC16A4 or SLC16A5 | 12739169 Closed in the default model.
MAR08075 | 2-hydroxybutyrate [extracellular] + H+ [extracellular] -> 2-hydroxybutyrate [cytosol] + H+ [cytosol] | several | - | SLC16A7 or SLC16A3 or SLC16A1 | -
MAR06009 | 2-hydroxybutyrate [cytosol] + formate [extracellular] -> 2-hydroxybutyrate [extracellular] + formate [cytosol] | several | - | SLC16A8 or SLC16A6 or SLC16A7 or SLC16A3 or SLC16A1 or SLC16A4 or SLC16A5 | 12739169 Closed in the default model.
MAR06016 | formate [cytosol] + pyruvate [extracellular] <-> formate [extracellular] + pyruvate [cytosol] | several | - | SLC16A8 or SLC16A6 or SLC16A7 or SLC16A3 or SLC16A1 or SLC16A4 or SLC16A5 | 12739169
MAR06023 | AKG [cytosol] + formate [extracellular] -> AKG [extracellular] + formate [cytosol] | several | - | SLC16A8 or SLC16A6 or SLC16A7 or SLC16A3 or SLC16A1 or SLC16A4 or SLC16A5 | 12739169 Closed in the default model.
MAR05992 | AKG [extracellular] + 3 Na+ [extracellular] -> AKG [cytosol] + 3 Na+ [cytosol] | several | - | SLC13A3 | 12739168, 12915942 Closed in the default model.
MAR06024 | AKG [cytosol] + propanoate [extracellular] <-> AKG [extracellular] + propanoate [cytosol] | several | - | SLC16A8 or SLC16A6 or SLC16A7 or SLC16A3 or SLC16A1 or SLC16A4 or SLC16A5 | 12739169
MAR06029 | (R)-3-hydroxybutanoate [cytosol] + AKG [extracellular] -> (R)-3-hydroxybutanoate [extracellular] + AKG [cytosol] | several | - | SLC16A8 or SLC16A6 or SLC16A7 or SLC16A3 or SLC16A1 or SLC16A4 or SLC16A5 | 12739169 Closed in the default model.
MAR06025 | acetoacetate [extracellular] + AKG [cytosol] -> acetoacetate [cytosol] + AKG [extracellular] | several | - | SLC16A8 or SLC16A6 or SLC16A7 or SLC16A3 or SLC16A1 or SLC16A4 or SLC16A5 | 12739169 Closed in the default model.
MAR06005 | acetoacetate [cytosol] + retinoate [extracellular] -> acetoacetate [extracellular] + retinoate [cytosol] | several | - | SLC16A8 or SLC16A6 or SLC16A7 or SLC16A3 or SLC16A1 or SLC16A4 or SLC16A5 | 12739169 Closed in the default model.
MAR06047 | (R)-3-hydroxybutanoate [cytosol] + acetoacetate [extracellular] -> (R)-3-hydroxybutanoate [extracellular] + acetoacetate [cytosol] | several | - | SLC16A8 or SLC16A6 or SLC16A7 or SLC16A3 or SLC16A1 or SLC16A4 or SLC16A5 | 12739169 Closed in the default model.
MAR06046 | acetoacetate [cytosol] + butyrate [extracellular] -> acetoacetate [extracellular] + butyrate [cytosol] | several | - | SLC16A8 or SLC16A6 or SLC16A7 or SLC16A3 or SLC16A1 or SLC16A4 or SLC16A5 | 12739169 Closed in the default model.
MAR06019 | butyrate [cytosol] + pyruvate [extracellular] -> butyrate [extracellular] + pyruvate [cytosol] | several | - | SLC16A8 or SLC16A6 or SLC16A7 or SLC16A3 or SLC16A1 or SLC16A4 or SLC16A5 | 12739169 Closed in the default model.
MAR00155 | butyrate [extracellular] -> butyrate [cytosol] | several | - | SLC27A6 or FABP3 or SLC27A1 or CD36 or SLC27A3 or FABP2 or FABP1 or FABP7 or FABP5 or SLC27A4 or FABP6 or FABP4 or FABP12 or FABP9 | - Closed in the default model.
MAR06039 | butyrate [cytosol] + formate [extracellular] -> butyrate [extracellular] + formate [cytosol] | several | - | SLC16A8 or SLC16A6 or SLC16A7 or SLC16A3 or SLC16A1 or SLC16A4 or SLC16A5 | 12739169 Closed in the default model.
MAR06012 | 2-hydroxybutyrate [cytosol] + butyrate [extracellular] -> 2-hydroxybutyrate [extracellular] + butyrate [cytosol] | several | - | SLC16A8 or SLC16A6 or SLC16A7 or SLC16A3 or SLC16A1 or SLC16A4 or SLC16A5 | 12739169 Closed in the default model.
MAR06043 | butyrate [cytosol] + propanoate [extracellular] -> butyrate [extracellular] + propanoate [cytosol] | several | - | SLC16A8 or SLC16A6 or SLC16A7 or SLC16A3 or SLC16A1 or SLC16A4 or SLC16A5 | 12739169 Closed in the default model.
MAR06027 | AKG [cytosol] + butyrate [extracellular] -> AKG [extracellular] + butyrate [cytosol] | several | - | SLC16A8 or SLC16A6 or SLC16A7 or SLC16A3 or SLC16A1 or SLC16A4 or SLC16A5 | 12739169 Closed in the default model.
MAR06030 | 2-hydroxybutyrate [cytosol] + AKG [extracellular] -> 2-hydroxybutyrate [extracellular] + AKG [cytosol] | several | - | SLC16A8 or SLC16A6 or SLC16A7 or SLC16A3 or SLC16A1 or SLC16A4 or SLC16A5 | 12739169 Closed in the default model.
MAR06026 | AKG [cytosol] + L-lactate [extracellular] -> AKG [extracellular] + L-lactate [cytosol] | several | - | SLC16A8 or SLC16A6 or SLC16A7 or SLC16A3 or SLC16A1 or SLC16A4 or SLC16A5 | 12739169 Closed in the default model.
Transport of Kynurenic Acid | AKG [cytosol] + 4-hydroxy-2-quinolinecarboxylic acid [extracellular] <-> 4-hydroxy-2-quinolinecarboxylic acid [cytosol] + AKG [extracellular] | several | - | SLC22A8 or SLC22A6 | -
Folate Transport by Oat1 | AKG [cytosol] + folate [extracellular] + Na+ [extracellular] <-> AKG [extracellular] + folate [cytosol] + Na+ [cytosol] | several | - | SLC22A6 | -
Transport of 2-Oxoadipate by Alpha-Ketoglutarate Antiport | 2-oxoadipate [cytosol] + AKG [extracellular] -> AKG [cytosol] + 2-oxoadipate [extracellular] | several | 3.1.1.4 | - | - Closed in the default model.
MAR06028 | AKG [cytosol] + retinoate [extracellular] -> AKG [extracellular] + retinoate [cytosol] | several | - | SLC16A8 or SLC16A6 or SLC16A7 or SLC16A3 or SLC16A1 or SLC16A4 or SLC16A5 | 12739169 Closed in the default model.
Transport of Homovanillate by Oat3 | AKG [extracellular] + homovanillate [cytosol] <-> AKG [cytosol] + homovanillate [extracellular] | several | - | SLC22A8 | 11967025, 12679720, 21865262
MAR09623 | AKG [cytosol] + dehydroepiandrosterone sulfate [extracellular] -> AKG [extracellular] + dehydroepiandrosterone sulfate [cytosol] | several | - | SLC22A7 or SLC22A11 | - Closed in the default model.
Transport of 3-Hydroxy-Glutarate, Extracellular, Antiport | AKG [extracellular] + 3-Hydroxy-Glutarate [cytosol] <-> AKG [cytosol] + 3-Hydroxy-Glutarate [extracellular] | several | - | SLC22A8 | -
MAR09624 | AKG [cytosol] + estrone 3-sulfate [extracellular] -> AKG [extracellular] + estrone 3-sulfate [cytosol] | several | - | SLC22A7 or SLC22A11 | - Closed in the default model.
Transport of 2-Hydroxy-Glutarate, Extracellular, Antiport | AKG [extracellular] + 2-Hydroxy-Glutarate [cytosol] -> AKG [cytosol] + 2-Hydroxy-Glutarate [extracellular] | several | - | SLC22A8 | - Closed in the default model.
MAR04851 | AKG [cytosol] + succinate [mitochondria] -> AKG [mitochondria] + succinate [cytosol] | several | - | SLC25A10 | 14598172, 17173541, 18406340, 10585886, 4424886, 4441366, 5099217, 8329439 Closed in the default model.
MAR06286 | AKG [mitochondria] + citrate [cytosol] + H+ [cytosol] -> AKG [cytosol] + citrate [mitochondria] + H+ [mitochondria] | several | - | SLC25A1 | 14598172
MAR04852 | AKG [cytosol] + malate [mitochondria] -> AKG [mitochondria] + malate [cytosol] | several | - | SLC25A11 | 14598172, 17173541, 18406340, 10585886, 4424886, 4441366, 5099217, 8329439 Closed in the default model.
MAR06289 | AKG [mitochondria] + H+ [cytosol] + isocitrate [cytosol] -> AKG [cytosol] + H+ [mitochondria] + isocitrate [mitochondria] | several | - | SLC25A1 | 14598172
MAR06330 | AKG [cytosol] + Pi [mitochondria] -> AKG [mitochondria] + Pi [cytosol] | several | - | SLC25A10 | 14598172, 10585886, 4424886, 4441366, 5099217, 8329439 Closed in the default model.
MAR06293 | AKG [mitochondria] + cis-aconitate [cytosol] + H+ [cytosol] -> AKG [cytosol] + cis-aconitate [mitochondria] + H+ [mitochondria] | several | - | SLC25A1 | 14598172
MAR00713 | AKG [cytosol] + isocitrate [peroxisome] -> AKG [peroxisome] + isocitrate [cytosol] | several | - | HIF1A | 16919238, 14598172, 18406340, 8132483, 16919238, 17173541
MAR04972 | citrate [cytosol] + isocitrate [mitochondria] <-> citrate [mitochondria] + isocitrate [cytosol] | several | - | SLC25A1 | 14598172
MAR04964 | citrate [mitochondria] + H+ [mitochondria] + malate [cytosol] -> citrate [cytosol] + H+ [cytosol] + malate [mitochondria] | several | - | SLC25A1 | 14598172, 18406340, 8132483, 16919238, 17173541
MAR04971 | citrate [mitochondria] + PEP [cytosol] <-> citrate [cytosol] + PEP [mitochondria] | several | - | SLC25A1 | 14598172
MAR06276 | cis-aconitate [cytosol] + citrate [mitochondria] <-> cis-aconitate [mitochondria] + citrate [cytosol] | several | - | SLC25A1 | 14598172
MAR06277 | cis-aconitate [cytosol] + isocitrate [mitochondria] <-> cis-aconitate [mitochondria] + isocitrate [cytosol] | several | - | SLC25A1 | 14598172
MAR06298 | cis-aconitate [mitochondria] + PEP [cytosol] <-> cis-aconitate [cytosol] + PEP [mitochondria] | several | - | SLC25A1 | 14598172
MAR06294 | cis-aconitate [cytosol] + H+ [cytosol] + succinate [mitochondria] -> cis-aconitate [mitochondria] + H+ [mitochondria] + succinate [cytosol] | several | - | SLC25A1 | 14598172
Mitochondrial Carrier (Mc) Tcdb:2.A.29.7.2 | AKG [cytosol] + cis-aconitate [mitochondria] <-> AKG [mitochondria] + cis-aconitate [cytosol] | several | - | SLC25A1 | 14598172, 16919238, 17173541, 18406340, 8132483
Mitochondrial Carrier (Mc) Tcdb:2.A.29.7.2 | AKG [cytosol] + isocitrate [mitochondria] <-> AKG [mitochondria] + isocitrate [cytosol] | several | - | SLC25A1 | 14598172, 16919238, 17173541, 18406340, 8132483
Mitochondrial Carrier (Mc) Tcdb:2.A.29.7.2 | AKG [cytosol] + citrate [mitochondria] <-> AKG [mitochondria] + citrate [cytosol] | several | - | SLC25A1 | 14598172, 16919238, 17173541, 18406340, 8132483
MAR06287 | citrate [cytosol] + H+ [cytosol] + succinate [mitochondria] -> citrate [mitochondria] + H+ [mitochondria] + succinate [cytosol] | several | - | SLC25A1 | 14598172
MAR04957 | citrate [mitochondria] -> citrate [cytosol] | several | - | - | - Closed in the default model.
MAR06288 | citrate [cytosol] + H+ [cytosol] + oxalate [mitochondria] -> citrate [mitochondria] + H+ [mitochondria] + oxalate [cytosol] | several | - | SLC25A1 | 14598172
Citrate Transport, Mitochondrial | citrate [cytosol] + malate [mitochondria] <-> citrate [mitochondria] + malate [cytosol] | several | 4.2.1.56 | SLC25A1 | 14598172
Mitochondrial Carrier (Mc) Tcdb:2.A.29.7.2 | citrate [cytosol] + succinate [mitochondria] <-> citrate [mitochondria] + succinate [cytosol] | several | - | SLC25A1 | 14598172, 16919238, 17173541, 18406340, 8132483
Mitochondrial Carrier (Mc) Tcdb:2.A.29.7.2 | citrate [mitochondria] + oxalate [cytosol] <-> citrate [cytosol] + oxalate [mitochondria] | several | - | SLC25A1 | 14598172, 16919238, 17173541, 18406340, 8132483
MAR06292 | H+ [cytosol] + isocitrate [cytosol] + oxalate [mitochondria] -> H+ [mitochondria] + isocitrate [mitochondria] + oxalate [cytosol] | several | - | SLC25A1 | 14598172
MAR06297 | isocitrate [mitochondria] + PEP [cytosol] <-> isocitrate [cytosol] + PEP [mitochondria] | several | - | SLC25A1 | 14598172
MAR06290 | H+ [cytosol] + isocitrate [cytosol] + succinate [mitochondria] -> H+ [mitochondria] + isocitrate [mitochondria] + succinate [cytosol] | several | - | SLC25A1 | 14598172
Mitochondrial Carrier (Mc) Tcdb:2.A.29.7.2 | isocitrate [mitochondria] + malate [cytosol] <-> isocitrate [cytosol] + malate [mitochondria] | several | - | SLC25A1 | 14598172, 16919238, 17173541, 18406340, 8132483
MAR06291 | H+ [cytosol] + isocitrate [cytosol] + malate [mitochondria] -> H+ [mitochondria] + isocitrate [mitochondria] + malate [cytosol] | several | - | SLC25A1 | 14598172
Mitochondrial Carrier (Mc) Tcdb:2.A.29.7.2 | isocitrate [mitochondria] + succinate [cytosol] <-> isocitrate [cytosol] + succinate [mitochondria] | several | - | SLC25A1 | 14598172, 16919238, 17173541, 18406340, 8132483
MAR06986 | isocitrate [cytosol] <-> isocitrate [peroxisome] | several | - | - | -
Mitochondrial Carrier (Mc) Tcdb:2.A.29.7.2 | isocitrate [mitochondria] + oxalate [cytosol] <-> isocitrate [cytosol] + oxalate [mitochondria] | several | - | SLC25A1 | 14598172, 16919238, 17173541, 18406340, 8132483
Transport of Isocitrate | isocitrate [extracellular] <-> isocitrate [cytosol] | several | - | - | -
MAR06296 | cis-aconitate [cytosol] + H+ [cytosol] + oxalate [mitochondria] -> cis-aconitate [mitochondria] + H+ [mitochondria] + oxalate [cytosol] | several | - | SLC25A1 | 14598172
Mitochondrial Carrier (Mc) Tcdb:2.A.29.7.2 | cis-aconitate [mitochondria] + succinate [cytosol] <-> cis-aconitate [cytosol] + succinate [mitochondria] | several | - | SLC25A1 | 14598172, 16919238, 17173541, 18406340, 8132483
MAR06295 | cis-aconitate [cytosol] + H+ [cytosol] + malate [mitochondria] -> cis-aconitate [mitochondria] + H+ [mitochondria] + malate [cytosol] | several | - | SLC25A1 | 14598172
Mitochondrial Carrier (Mc) Tcdb:2.A.29.7.2 | cis-aconitate [mitochondria] + malate [cytosol] <-> cis-aconitate [cytosol] + malate [mitochondria] | several | - | SLC25A1 | 14598172, 16919238, 17173541, 18406340, 8132483
Mitochondrial Carrier (Mc) Tcdb:2.A.29.7.2 | cis-aconitate [mitochondria] + oxalate [cytosol] <-> cis-aconitate [cytosol] + oxalate [mitochondria] | several | - | SLC25A1 | 14598172, 16919238, 17173541, 18406340, 8132483
Transport of Cis-Aconitate, Extracellular | cis-aconitate [cytosol] + 3 Na+ [cytosol] -> 3 Na+ [extracellular] + cis-aconitate [extracellular] | several | - | - | - Closed in the default model.
MAR03949 | malate [mitochondria] + OAA [cytosol] -> malate [cytosol] + OAA [mitochondria] | several | - | - | - Closed in the default model.
MAR04865 | malate [cytosol] + Pi [mitochondria] -> malate [mitochondria] + Pi [cytosol] | several | - | SLC25A10 | 14598172, 10585886, 4424886, 4441366, 5099217, 8329439 Closed in the default model.
MAR04855 | fumarate [cytosol] + malate [mitochondria] -> fumarate [mitochondria] + malate [cytosol] | several | - | SLC25A11 | 14598172, 17173541, 18406340, 10585886, 4424886, 4441366, 5099217, 8329439 Closed in the default model.
MAR04854 | fumarate [cytosol] + succinate [mitochondria] <-> fumarate [mitochondria] + succinate [cytosol] | several | - | SLC25A10 | 14598172, 17173541, 18406340, 10585886, 4424886, 4441366, 5099217, 8329439
MAR08741 | fumarate [cytosol] + sulfite [mitochondria] <-> fumarate [mitochondria] + sulfite [cytosol] | several | - | SLC25A10 | -
MAR03951 | Na+ [cytosol] + sulfite [cytosol] <-> Na+ [extracellular] + sulfite [extracellular] | several | - | - | -
Transport of Methylmalonate, Antiport with Sulphite | methylmalonate [cytosol] + sulfite [extracellular] -> sulfite [cytosol] + methylmalonate [extracellular] | several | - | - | 18213522 Closed in the default model.
Transport of Methylmalonate, Antiport with Sulphate | methylmalonate [cytosol] + sulfate [extracellular] <-> sulfate [cytosol] + methylmalonate [extracellular] | several | - | - | 18213522
Transport of Methylmalonate, Antiport with Thio-Sulphate | methylmalonate [cytosol] + thiosulfate [extracellular] <-> thiosulfate [cytosol] + methylmalonate [extracellular] | several | - | - | 18213522
MAR01913 | 2 ATP [cytosol] + 2 H2O [cytosol] + sulfate [cytosol] -> 2 ADP [cytosol] + 2 H+ [cytosol] + 2 Pi [cytosol] + sulfate [extracellular] | several | - | - | 15297262 Closed in the default model.
MAR01914 | HCO3- [cytosol] + sulfate [extracellular] -> HCO3- [extracellular] + sulfate [cytosol] | several | - | SLC26A3 or SLC26A8 or SLC26A1 or SLC26A7 or SLC26A2 or SLC26A9 or SLC26A11 | 12759755 Closed in the default model.
MAR06069 | HCO3- [cytosol] + lithocholate [extracellular] + S-glutathionyl-2-4-dinitrobenzene [cytosol] <-> HCO3- [extracellular] + lithocholate [cytosol] + S-glutathionyl-2-4-dinitrobenzene [extracellular] | several | - | SLCO1A2 and SLCO1B3 | 11076394, 11076396, 14579113
MAR06089 | glutathionyl-leukotriene C4 [cytosol] + HCO3- [cytosol] + sulfotaurolithocholate [extracellular] <-> glutathionyl-leukotriene C4 [extracellular] + HCO3- [extracellular] + sulfotaurolithocholate [cytosol] | several | - | SLCO1A2 and SLCO1B3 | 11076394, 11076396, 14579113
MAR06142 | 20-hydroxy-arachidonate [cytosol] + glutathionyl-leukotriene C4 [extracellular] + HCO3- [extracellular] -> 20-hydroxy-arachidonate [extracellular] + glutathionyl-leukotriene C4 [cytosol] + HCO3- [cytosol] | several | - | SLCO1B1 | 14579113, 11076396 Closed in the default model.
MAR01898 | glutathionyl-leukotriene C4 [cytosol] + HCO3- [cytosol] + noradrenaline [extracellular] -> glutathionyl-leukotriene C4 [extracellular] + HCO3- [extracellular] + noradrenaline [cytosol] | several | - | SLC7A9 or SLCO1A2 or SLCO1B3 | 14579113 Closed in the default model.
MAR06090 | HCO3- [cytosol] + S-glutathionyl-2-4-dinitrobenzene [cytosol] + sulfotaurolithocholate [extracellular] <-> HCO3- [extracellular] + S-glutathionyl-2-4-dinitrobenzene [extracellular] + sulfotaurolithocholate [cytosol] | several | - | SLCO1A2 and SLCO1B3 | 11076394, 11076396, 14579113
MAR06091 | HCO3- [cytosol] + S-glutathionyl-ethacrynic acid [cytosol] + sulfotaurolithocholate [extracellular] <-> HCO3- [extracellular] + S-glutathionyl-ethacrynic acid [extracellular] + sulfotaurolithocholate [cytosol] | several | - | SLCO1A2 and SLCO1B3 | 11076394, 11076396, 14579113
MAR06109 | bilirubin [extracellular] + HCO3- [cytosol] + S-glutathionyl-2-4-dinitrobenzene [cytosol] <-> bilirubin [cytosol] + HCO3- [extracellular] + S-glutathionyl-2-4-dinitrobenzene [extracellular] | several | - | SLCO1A2 and SLCO1B3 | 14579113, 11076396
MAR04765 | bilirubin [cytosol] <-> bilirubin [endoplasmic reticulum] | several | - | - | 12883891, 12856180, 11023036, 1554704, 18021224, 4553030, 793184, 8725559, 8781017, 12739169
MAR05004 | bilirubin [cytosol] + Na+ [cytosol] -> bilirubin [endoplasmic reticulum] + Na+ [endoplasmic reticulum] | several | - | CP | 11023036, 1554704, 18021224, 4553030, 8725559 Closed in the default model.
MAR06119 | HCO3- [cytosol] + reverse triiodthyronine [extracellular] + S-glutathionyl-ethacrynic acid [cytosol] <-> HCO3- [extracellular] + reverse triiodthyronine [cytosol] + S-glutathionyl-ethacrynic acid [extracellular] | several | - | SLCO1A2 and SLCO1B3 | 14579113, 11076396
MAR06132 | estrone 3-sulfate [extracellular] + HCO3- [cytosol] + S-glutathionyl-ethacrynic acid [cytosol] <-> estrone 3-sulfate [cytosol] + HCO3- [extracellular] + S-glutathionyl-ethacrynic acid [extracellular] | several | - | SLCO1B1 | 14579113, 11076396
MAR07944 | estrone 3-sulfate [cytosol] -> estrone 3-sulfate [endoplasmic reticulum] | several | - | - | - Closed in the default model.
Estrone-Sulphate Transport by ABCa11 | ATP [cytosol] + estrone 3-sulfate [cytosol] + H2O [cytosol] -> ADP [cytosol] + estrone 3-sulfate [extracellular] + H+ [cytosol] + Pi [cytosol] | several | - | ABCC11 | - Closed in the default model.
MAR06129 | estrone 3-sulfate [extracellular] + HCO3- [cytosol] -> estrone 3-sulfate [cytosol] + HCO3- [extracellular] | several | - | SLCO1A2 or SLCO4A1 or SLCO1B3 or SLCO1B1 or SLCO2B1 or SLCO1C1 or SLCO3A1 | - Closed in the default model.
MAR06135 | dehydroepiandrosterone sulfate [extracellular] + HCO3- [cytosol] + S-glutathionyl-ethacrynic acid [cytosol] <-> dehydroepiandrosterone sulfate [cytosol] + HCO3- [extracellular] + S-glutathionyl-ethacrynic acid [extracellular] | several | - | SLCO1B1 | 14579113, 11076396
MAR07951 | dehydroepiandrosterone sulfate [cytosol] -> dehydroepiandrosterone sulfate [endoplasmic reticulum] | several | - | - | - Closed in the default model.
Dhea Transport by ABCa11 | ATP [cytosol] + dehydroepiandrosterone sulfate [cytosol] + H2O [cytosol] -> ADP [cytosol] + dehydroepiandrosterone sulfate [extracellular] + H+ [cytosol] + Pi [cytosol] | several | - | ABCC11 | - Closed in the default model.
MAR06133 | dehydroepiandrosterone sulfate [extracellular] + glutathionyl-leukotriene C4 [cytosol] + HCO3- [cytosol] -> dehydroepiandrosterone sulfate [cytosol] + glutathionyl-leukotriene C4 [extracellular] + HCO3- [extracellular] | several | - | SLCO1B1 | 14579113, 11076396 Closed in the default model.
MAR06143 | 20-hydroxy-arachidonate [cytosol] + HCO3- [extracellular] + S-glutathionyl-2-4-dinitrobenzene [extracellular] -> 20-hydroxy-arachidonate [extracellular] + HCO3- [cytosol] + S-glutathionyl-2-4-dinitrobenzene [cytosol] | several | - | SLCO1B1 | 14579113, 11076396 Closed in the default model.
MAR01878 | HCO3- [cytosol] + taurocholate [extracellular] -> HCO3- [extracellular] + taurocholate [cytosol] | several | - | SLCO1A2 or SLCO4A1 or SLCO1B3 or SLCO1B1 | - Closed in the default model.
MAR06144 | 20-hydroxy-arachidonate [cytosol] + HCO3- [extracellular] + S-glutathionyl-ethacrynic acid [extracellular] -> 20-hydroxy-arachidonate [extracellular] + HCO3- [cytosol] + S-glutathionyl-ethacrynic acid [cytosol] | several | - | SLCO1B1 | 14579113, 11076396 Closed in the default model.
MAR01899 | HCO3- [cytosol] + noradrenaline [extracellular] + S-glutathionyl-2-4-dinitrobenzene [cytosol] -> HCO3- [extracellular] + noradrenaline [cytosol] + S-glutathionyl-2-4-dinitrobenzene [extracellular] | several | - | SLC7A9 or SLCO1A2 or SLCO1B3 | 14579113 Closed in the default model.
MAR06164 | HCO3- [cytosol] + prostaglandin A1 [extracellular] + S-glutathionyl-2-4-dinitrobenzene [cytosol] <-> HCO3- [extracellular] + prostaglandin A1 [cytosol] + S-glutathionyl-2-4-dinitrobenzene [extracellular] | several | - | SLCO1B1 | 14579113, 11076396
MAR06223 | GSH [cytosol] + HCO3- [cytosol] + leukotriene F4 [extracellular] <-> GSH [extracellular] + HCO3- [extracellular] + leukotriene F4 [cytosol] | several | - | SLCO2A1 | 11076394, 11076396, 14579113
MAR06227 | GSH [cytosol] + HCO3- [cytosol] + prostaglandin B2 [extracellular] <-> GSH [extracellular] + HCO3- [extracellular] + prostaglandin B2 [cytosol] | several | - | SLCO2A1 | 11076394, 11076396, 14579113
MAR06235 | GSH [cytosol] + HCO3- [cytosol] + prostaglandin F1alpha [extracellular] <-> GSH [extracellular] + HCO3- [extracellular] + prostaglandin F1alpha [cytosol] | several | - | SLCO2A1 | 11076394, 11076396, 14579113
Bicarbonate Transport (HCl/ (Hcl/NaHCO3 Exchange) | chloride [cytosol] + H+ [cytosol] + HCO3- [extracellular] + Na+ [extracellular] <-> chloride [extracellular] + H+ [extracellular] + HCO3- [cytosol] + Na+ [cytosol] | several | - | SLC4A8 or SLC4A10 | 14722772
MAR04956 | 2 chloride [extracellular] + K+ [extracellular] + Na+ [extracellular] -> 2 chloride [cytosol] + K+ [cytosol] + Na+ [cytosol] | several | - | SLC12A2 or SLC12A1 | 12739168, 8640224
MAR05990 | chloride [cytosol] + K+ [cytosol] -> chloride [extracellular] + K+ [extracellular] | several | - | SLC12A7 or SLC12A4 or SLC12A5 or SLC12A6 | 12739168, 8663127
MAR05454 | chloride [extracellular] + 2 Na+ [extracellular] + taurine [extracellular] -> chloride [cytosol] + 2 Na+ [cytosol] + taurine [cytosol] | several | - | SLC6A6 | 12719981 Closed in the default model.
Betaine Transport by Bgt | betaine [extracellular] + chloride [extracellular] + Na+ [extracellular] <-> betaine [cytosol] + chloride [cytosol] + Na+ [cytosol] | several | - | SLC6A12 | -
MAR08890 | betaine [cytosol] -> betaine [mitochondria] | several | - | - | - Closed in the default model.
GABA Transport by Bgt | 4-aminobutyrate [extracellular] + chloride [extracellular] + Na+ [extracellular] <-> 4-aminobutyrate [cytosol] + chloride [cytosol] + Na+ [cytosol] | several | - | SLC6A12 | -
MAR07738 | 3 4-aminobutyrate [cytosol] + ATP [cytosol] + H2O [cytosol] -> 3 4-aminobutyrate [extracellular] + ADP [cytosol] + H+ [cytosol] + Pi [cytosol] | several | - | SLC32A1 | - Closed in the default model.
MAR04691 | 4-aminobutyrate [extracellular] + 2 Na+ [extracellular] -> 4-aminobutyrate [cytosol] + 2 Na+ [cytosol] | several | - | SLC6A13 or SLC6A12 or SLC6A11 or SLC6A1 | - Closed in the default model.
MAR04692 | 4-aminobutyrate [cytosol] <-> 4-aminobutyrate [mitochondria] | several | - | - | -

Subsystem: Transport reactions